Riboflavin metabolism in Peptoniphilus timonensis JC401
Subsystem of 1095770.3 (emmamglass/ProbioticsAndWomensHealth), a genome-scale metabolic model of Peptoniphilus timonensis JC401. It holds 9 reactions and 7 genes.
The model file names no subsystems; reactions are grouped by the subsystem or pathway that their identifiers have in BiGG, VMH, KEGG or MetaCyc, so a group may be only a fragment of its pathway.
Identifiers like phar:NCTC13077_00451 are KEGG genes, often of other species, which seem to stand in for this genome's matching genes.

reaction | equation | compartment | EC | gene rule | PMID
3,4-Dihydroxy-2-butanone 4-phosphate synthase | D-Ribulose5-phosphate -> 3-4-dihydroxy-2-butanone4-phosphate + Formate + H+ | cytosol | 4.1.99.12 | phar:NCTC13077_00451 | -
5-amino-6-(D-ribitylamino)uracil butanedionetransferase | 4--1-D-Ribitylamino-5-aminouracil + 3-4-dihydroxy-2-butanone4-phosphate -> 2 H2O + Phosphate + H+ + 6-7-Dimethyl-8--1-D-ribityllumazine | cytosol | 2.5.1.78 | phar:NCTC13077_00450 | -
6,7-Dimethyl-8-(1-D-ribityl)lumazine:6,7-dimethyl-8-(1-D-ribityl) | 2 6-7-Dimethyl-8--1-D-ribityllumazine + H+ -> 4--1-D-Ribitylamino-5-aminouracil + Riboflavin | cytosol | 2.5.1.9 | phar:NCTC13077_00452 | -
ATP:riboflavin 5'-phosphotransferase | Riboflavin + ATP <-> FMN + ADP | cytosol | 2.7.1.26 | sbr:SY1_23010 or phar:NCTC13077_00853 | -
ATP:FMN adenylyltransferase | ATP + FMN -> FAD + PPi | cytosol | 2.7.7.2 | sbr:SY1_23010 or phar:NCTC13077_00853 | -
GTP 7,8-8,9-dihydrolase (diphosphate-forming) | 3 H2O + GTP -> 2,5-Diamino-6-(5'-phosphoribosylamino)-4-pyrimidineone + PPi + Formate + 3 H+ | cytosol | 3.5.4.25 | phar:NCTC13077_00451 | -
2,5-Diamino-6-hydroxy-4-(5-phosphoribosylamino)-pyrimidine 2-aminohydrolase | H2O + H+ + 2,5-Diamino-6-(5'-phosphoribosylamino)-4-pyrimidineone -> 5-Amino-6--5-phosphoribosylaminouracil + NH3 | cytosol | 3.5.4.26 | phar:NCTC13077_00453 | -
5-Amino-6-(5-Phosphoribitylamino)Uracil:Nadp+ 1'-Oxidoreductase | 5-Amino-6--5-phosphoribitylaminouracil + NADP <-> NADPH + H+ + 5-Amino-6--5-phosphoribosylaminouracil | cytosol | 1.1.1.193 | phar:NCTC13077_00453 | -
5-amino-6-(5-phosphoribitylamino)uracil phosphatase | H2O + 5-Amino-6--5-phosphoribitylaminouracil -> Phosphate + 4--1-D-Ribitylamino-5-aminouracil | cytosol | 3.1.3.-, 3.1.3.104 | ahk:NCTC10172_00676 | -

Genes: sbr:SY1_23010, phar:NCTC13077_00853, phar:NCTC13077_00451, phar:NCTC13077_00453, phar:NCTC13077_00452, ahk:NCTC10172_00676, phar:NCTC13077_00450